Purine metabolism in Bifidobacterium asteroides (strain PRL2011)
Subsystem of Path2Models BMID000000142683, a genome-scale metabolic model of Bifidobacterium asteroides (strain PRL2011). It holds 56 reactions and 44 genes.
The model assigns no subsystems; reactions are grouped by the KEGG pathway of their KEGG reaction, so a group may be only a fragment of its pathway. Arrows are two-way because the pipeline did not curate directions.

- pyruvate + ATP ⇌ H(+) + ADP + phosphoenolpyruvate in the intracellular. ATP:pyruvate 2-O-phosphotransferase (EC 2.7.1.40), encoded by BAST_0936.
- H(+) + pyruvate + GTP ⇌ H(+) + GDP(2-) + phosphoenolpyruvate in the intracellular. GTP:pyruvate 2-O-phosphotransferase (EC 2.7.1.40), encoded by BAST_0936.
- thioredoxin + GDP(2-) ⇌ thioredoxin disulfide + H2O + dGDP in the intracellular. 2'-Deoxyguanosine 5'-diphosphate:oxidized-thioredoxin 2'-oxidoreductase (EC 1.17.4.1), encoded by BAST_1382 or BAST_1383 or BAST_1385.
- dGDP + ADP ⇌ ATP + dGMP(2-) in the intracellular. ATP:dGMP phosphotransferase (EC 2.7.4.12, 2.7.4.8), encoded by BAST_1117.
- H2O + dGTP(3-) ⇌ H(+) + diphosphate(3-) + dGMP(2-) in the intracellular. 2'-Deoxyguanosine 5'-triphosphate diphosphohydrolase (EC 3.5.4.25, 3.6.1.-, 3.6.1.19, 3.6.1.23, 3.6.1.55, 3.6.1.56), encoded by BAST_0352.
- H2O + L-glutamine zwitterion + 5-phosphoribosyl diphosphate ⇌ diphosphate(3-) + 5-phosphonato-D-ribosylaminium(1-) + L-glutamate in the intracellular. 5-phosphoribosylamine:diphosphate phospho-alpha-D-ribosyltransferase (glutamate-amidating) (EC 2.4.2.14), encoded by BAST_1156.
- H2O + 5'-xanthylate(2-) + ATP + L-glutamine zwitterion ⇌ 2 H(+) + diphosphate(3-) + GMP(3-) + AMP + L-glutamate in the intracellular. Xanthosine-5'-phosphate:L-glutamine amido-ligase (AMP-forming) (EC 6.3.4.1, 6.3.5.2), encoded by BAST_0918.
- H2O + ATP + L-glutamine zwitterion + N(2)-formyl-N(1)-(5-phospho-D-ribosyl)glycinamide(2-) ⇌ H(+) + 2-(Formamido)-N1-(5-prime-phosphoribosyl)acetamidine + ADP + L-glutamate + phosphate in the intracellular. 5'-Phosphoribosylformylglycinamide:L-glutamine amido-ligase (ADP-forming) (EC 6.3.5.3), encoded by BAST_1155.
- H(+) + ATP + 2-(Formamido)-N1-(5-prime-phosphoribosyl)acetamidine ⇌ H(+) + 5-amino-1-(5-phosphonato-D-ribosyl)imidazol-3-ium + ADP + phosphate in the intracellular. 2-(Formamido)-N1-(5-phosphoribosyl)acetamidine cyclo-ligase (ADP-forming) (EC 6.3.3.1), encoded by BAST_1157.
- 2 H(+) + 5-carboxylatoamino-1-(5-O-phosphonato-D-ribosyl)imidazole(3-) + ADP + phosphate ⇌ ATP + 5-amino-1-(5-phosphonato-D-ribosyl)imidazol-3-ium + bicarbonate in the intracellular. 5-amino-1-(5-phospho-D-ribosyl)imidazole:carbon-dioxide ligase (ADP-forming) (EC 6.3.4.18), encoded by BAST_1164.
- 2 H(+) + diphosphate(3-) + GMP(3-) + AMP ⇌ NH4(+) + 5'-xanthylate(2-) + ATP in the intracellular. Xanthosine-5'-phosphate:ammonia ligase (AMP-forming) (EC 6.3.4.1, 6.3.5.2), encoded by BAST_0918.
- H(+) + NADH(2-) + 5'-xanthylate(2-) ⇌ IMP(2-) + H2O + NAD(+) in the intracellular. IMP:NAD+ oxidoreductase (EC 1.1.1.205), encoded by BAST_0718 or BAST_1228.
- H(+) + IMP(2-) + L-aspartate(1-) + GTP ⇌ 2 H(+) + GDP(2-) + N(6)-(1,2-dicarboxylatoethyl)-AMP(4-) + phosphate in the intracellular. IMP:L-aspartate ligase (GDP-forming) (EC 6.3.4.4), encoded by BAST_1642.
- AMP + fumarate(2-) ⇌ N(6)-(1,2-dicarboxylatoethyl)-AMP(4-) in the intracellular. N6-(1,2-dicarboxyethyl)AMP AMP-lyase (fumarate-forming) (EC 4.3.2.2), encoded by BAST_1103.
- H(+) + GMP(3-) + ATP ⇌ GDP(2-) + ADP in the intracellular. ATP:GMP phosphotransferase (EC 2.7.4.8), encoded by BAST_1117.
- A 3'-phosphopolynucleotide + phosphate ⇌ GDP(2-) + A 3'-phosphopolynucleotide in the intracellular. polyribonucleotide:phosphate guanylyltransferase (EC 2.7.7.8), encoded by BAST_1418.
- A 3'-phosphopolynucleotide + phosphate ⇌ A 3'-phosphopolynucleotide + ADP in the intracellular. polyribonucleotide:phosphate adenylyltransferase (EC 2.7.7.8), encoded by BAST_1418.
- ATP + A 3'-phosphopolynucleotide ⇌ diphosphate(3-) + A 3'-phosphopolynucleotide in the intracellular. ATP:polynucleotide adenylyltransferase (EC 2.7.7.19, 2.7.7.48, 2.7.7.6), encoded by BAST_0407 or BAST_0408 or BAST_1115 or BAST_1321.
- A 3'-phosphopolynucleotide + GTP ⇌ diphosphate(3-) + A 3'-phosphopolynucleotide in the intracellular. GTP:RNA guanylyltransferase (DNA-directed) (EC 2.7.7.48, 2.7.7.6), encoded by BAST_0407 or BAST_0408 or BAST_1115 or BAST_1321.
- diphosphate(3-) + DNA ⇌ dATP + DNA in the intracellular. Deoxyadenosine 5'-triphosphate:DNA deoxynucleotidyltransferase (DNA-directed) (EC 2.7.7.7), encoded by BAST_0002 or BAST_0511 or BAST_0576 or BAST_0708 or BAST_0933 or BAST_1529 or BAST_1545.
- thioredoxin + ATP ⇌ thioredoxin disulfide + H2O + dATP in the intracellular. 2'-Deoxyadenosine 5'-triphosphate:oxydized-thioredoxin 2'-oxidoreductase (EC 1.17.4.2), encoded by BAST_0285.
- pyruvate + dATP ⇌ H(+) + dADP + phosphoenolpyruvate in the intracellular. dATP:pyruvate 2-O-phosphotransferase (EC 2.7.1.40), encoded by BAST_0936.
- thioredoxin + ADP ⇌ thioredoxin disulfide + H2O + dADP in the intracellular. 2'-Deoxyadenosine 5'-diphosphate:oxidized-thioredoxin 2'-oxidoreductase (EC 1.17.4.1), encoded by BAST_1382 or BAST_1383 or BAST_1385.
- dADP + ADP ⇌ ATP + dAMP in the intracellular. ATP:dAMP phosphotransferase (EC 2.7.4.11, 2.7.4.3), encoded by BAST_1332.
- ATP + dADP ⇌ dATP + ADP in the intracellular. ATP:dADP phosphotransferase (EC 2.7.4.6), encoded by BAST_0936.
- thioredoxin + GTP ⇌ thioredoxin disulfide + H2O + dGTP(3-) in the intracellular. 2'-Deoxyguanosine 5'-triphosphate:oxydized-thioredoxin 2'-oxidoreductase (EC 1.17.4.2), encoded by BAST_0285.
- diphosphate(3-) + DNA ⇌ dGTP(3-) + DNA in the intracellular. Deoxyguanosine 5'-triphosphate:DNA deoxynucleotidyltransferase (DNA-directed) (EC 2.7.7.7), encoded by BAST_0002 or BAST_0511 or BAST_0576 or BAST_0708 or BAST_0933 or BAST_1529 or BAST_1545.
- H2O + dGTP(3-) ⇌ H(+) + triphosphate(4-) + 2'-deoxyguanosine in the intracellular. dGTP triphosphohydrolase (EC 3.1.5.1), encoded by BAST_1187.
- pyruvate + dGTP(3-) ⇌ H(+) + dGDP + phosphoenolpyruvate in the intracellular. dGTP:pyruvate 2-O-phosphotransferase (EC 2.7.1.40), encoded by BAST_0936.
- H(+) + ATP + dGDP ⇌ dGTP(3-) + ADP in the intracellular. ATP:dGDP phosphotransferase (EC 2.7.4.6), encoded by BAST_0936.
- adenine + 5-phosphoribosyl diphosphate ⇌ diphosphate(3-) + AMP in the intracellular. AMP:diphosphate phospho-D-ribosyltransferase (EC 2.4.2.7, 2.4.2.8), encoded by BAST_0790.
- hypoxanthine + 5-phosphoribosyl diphosphate ⇌ diphosphate(3-) + IMP(2-) in the intracellular. IMP:diphosphate phospho-D-ribosyltransferase (EC 2.4.2.8), encoded by BAST_1244.
- H2O + ITP(3-) ⇌ H(+) + diphosphate(3-) + IMP(2-) in the intracellular. Inosine 5'-triphosphate pyrophosphohydrolase (EC 3.6.1.-, 3.6.1.19, 3.6.1.8), encoded by BAST_0352.
- IMP(2-) + H2O ⇌ 5-formamido-1-(5-phospho-D-ribosyl)imidazole-4-carboxamide(2-) in the intracellular. IMP 1,2-hydrolase (decyclizing) (EC 2.1.2.3, 3.5.4.10), encoded by BAST_0786.
- 10-formyltetrahydrofolate(2-) + 5-amino-1-(5-phospho-D-ribosyl)imidazole-4-carboxamide(2-) ⇌ 5-formamido-1-(5-phospho-D-ribosyl)imidazole-4-carboxamide(2-) + (6S)-5,6,7,8-tetrahydrofolate in the intracellular. 10-Formyltetrahydrofolate:5'-phosphoribosyl-5-amino-4-imidazolecarboxamide formyltransferase (EC 2.1.2.3), encoded by BAST_0786 or BAST_1153 or BAST_1526.
- ATP + 5-amino-1-(5-phospho-D-ribosyl)imidazole-4-carboxamide(2-) + formate ⇌ 5-formamido-1-(5-phospho-D-ribosyl)imidazole-4-carboxamide(2-) + ADP + phosphate in the intracellular. 5-formaminoimidazole-4-carboxamide-1-beta-D-ribofuranosyl 5'-monophosphate synthetase (EC 6.3.4.-), encoded by BAST_0786.
- H(+) + N(2)-formyl-N(1)-(5-phospho-D-ribosyl)glycinamide(2-) + (6S)-5,6,7,8-tetrahydrofolate ⇌ 10-formyltetrahydrofolate(2-) + N(1)-(5-phospho-D-ribosyl)glycinamide(1-) in the intracellular. 10-Formyltetrahydrofolate:5'-phosphoribosylglycinamide formyltransferase (EC 2.1.2.2), encoded by BAST_1153 or BAST_0786 or BAST_1526.
- H(+) + N(1)-(5-phospho-D-ribosyl)glycinamide(1-) + ADP + phosphate ⇌ glycine + ATP + 5-phosphonato-D-ribosylaminium(1-) in the intracellular. 5-Phospho-D-ribosylamine:glycine ligase (ADP-forming) (EC 6.3.4.13), encoded by BAST_1158.
- hypoxanthine + D-ribose 5-phosphate ⇌ IMP(2-) + H2O in the intracellular. 5'-Inosinate phosphoribohydrolase (EC 3.2.2.12), encoded by BAST_1244.
- 9H-xanthine + 5-phosphoribosyl diphosphate ⇌ diphosphate(3-) + 5'-xanthylate(2-) in the intracellular. XMP:pyrophosphate phosphoribosyltransferase (EC 2.4.2.22, 2.4.2.8), encoded by BAST_1244 or BAST_0908.
- guanine + 5-phosphoribosyl diphosphate ⇌ diphosphate(3-) + GMP(3-) in the intracellular. GMP:diphosphate 5-phospho-alpha-D-ribosyltransferase (EC 2.4.2.22, 2.4.2.7, 2.4.2.8), encoded by BAST_1244 or BAST_0908 or BAST_0790.
- H2O + GTP ⇌ H(+) + diphosphate(3-) + GMP(3-) in the intracellular. GTP diphosphohydrolase (diphosphate-forming) (EC 3.5.4.25, 3.6.1.19, 3.6.1.55, 3.6.1.8, 3.6.1.9), encoded by BAST_0352.
- H(+) + diphosphate(3-) + 5'-xanthylate(2-) ⇌ XTP(3-) + H2O in the intracellular. XTP pyrophosphohydrolase (EC 3.6.1.-, 3.6.1.19), encoded by BAST_0352.
- dITP + H2O ⇌ H(+) + diphosphate(3-) + dIMP in the intracellular. 2'-Deoxyinosine-5'-triphosphate pyrophosphohydrolase (EC 3.6.1.-, 3.6.1.19), encoded by BAST_0352.
- 5-phosphoribosyl diphosphate + 5-amino-4-imidazolecarboxyamide ⇌ diphosphate(3-) + 5-amino-1-(5-phospho-D-ribosyl)imidazole-4-carboxamide(2-) in the intracellular. 1-(5'-Phosphoribosyl)-5-amino-4-imidazolecarboxamide:pyrophosphate phosphoribosyltransferase (EC 2.4.2.7), encoded by BAST_0790.
- (2S)-2-[5-amino-1-(5-O-phosphonato-beta-D-ribosyl)imidazole-4-carboxamido]succinate ⇌ 5-amino-1-(5-phospho-D-ribosyl)imidazole-4-carboxamide(2-) + fumarate(2-) in the intracellular. 1-(5'-Phosphoribosyl)-5-amino-4-(N-succinocarboxamide)-imidazole AMP-lyase (EC 4.3.2.2), encoded by BAST_1103.
- H(+) + GTP + ADP ⇌ ATP + GDP(2-) in the intracellular. ATP:GDP phosphotransferase (EC 2.7.4.6, 2.7.4.8), encoded by BAST_0936.
- H(+) + AMP + 5-phosphoribosyl diphosphate ⇌ ATP + D-ribose 5-phosphate in the intracellular. ATP:D-ribose-5-phosphate diphosphotransferase (EC 2.7.6.1), encoded by BAST_0690.
- alpha-D-ribose 1-phosphate(2-) ⇌ D-ribose 5-phosphate in the intracellular. D-Ribose 1,5-phosphomutase (EC 5.4.2.2, 5.4.2.7), encoded by BAST_1304.
- H2O + ADP-D-ribose ⇌ 2 H(+) + AMP + D-ribose 5-phosphate in the intracellular. ADP-ribose ribophosphohydrolase (EC 3.6.1.-, 3.6.1.13, 3.6.1.21, 3.6.1.53), encoded by BAST_0935.
- H(+) + (2S)-2-[5-amino-1-(5-O-phosphonato-beta-D-ribosyl)imidazole-4-carboxamido]succinate + ADP + phosphate ⇌ ATP + L-aspartate(1-) + 5-amino-1-(5-phosphonato-D-ribosyl)imidazole-4-carboxylate in the intracellular. 1-(5-Phosphoribosyl)-5-amino-4-carboxyimidazole:L-aspartate ligase (ADP-forming) (EC 6.3.2.6), encoded by BAST_1154.
- 5-amino-1-(5-phosphonato-D-ribosyl)imidazole-4-carboxylate ⇌ 5-carboxylatoamino-1-(5-O-phosphonato-D-ribosyl)imidazole(3-) in the intracellular. 5-carboxyamino-1-(5-phospho-D-ribosyl)imidazole carboxymutase (EC 5.4.99.18), encoded by BAST_1165.
- AMP + ATP ⇌ 2 ADP in the intracellular. ATP:AMP phosphotransferase (EC 2.7.4.3), encoded by BAST_1332.
- 2 H(+) + guanosine 3',5'-bis(diphosphate) + phosphate ⇌ H(+) + guanosine 3'-diphosphate 5'-triphosphate + H2O in the intracellular. guanosine 3'-diphosphate 5'-triphosphate 5'-phosphohydrolase (EC 3.6.1.11, 3.6.1.40), encoded by BAST_0964.
- H(+) + AMP + guanosine 3'-diphosphate 5'-triphosphate ⇌ ATP + GTP in the intracellular. ATP:GTP 3'-diphosphotransferase (EC 2.7.6.5), encoded by BAST_0647.
- ATP + ADP ⇌ ATP + ADP in the intracellular. ATP:ADP phosphatransferase (EC 2.4.2.12, 2.7.4.6, 3.6.4.10), encoded by BAST_0936.